# Bacterial secretion system - Streptomyces sp. PAMC 26508
KEGG pathway strp03070
Organism: Streptomyces sp. PAMC 26508 (Prokaryotes > Bacteria > Actinomycetota > Streptomyces)
Derived from the reference map by orthology, which does not show that the pathway is active here.
Class: Environmental Information Processing > Membrane transport

Genes
  secD (F750_1273): protein-export membrane protein SecD [K03072]
  secD (F750_5992): protein-export membrane protein SecD [K12257]
  secF (F750_1272): protein-export membrane protein SecF [K03074]
  secE (F750_4246): preprotein translocase subunit SecE [K03073]
  secG (F750_1800): preprotein translocase subunit SecG [K03075]
  secY (F750_4284): preprotein translocase subunit SecY [K03076]
  yajC (F750_1274): preprotein translocase subunit YajC [K03210]
  F750_2666: membrane protein [K03217]
  yidC (F750_3577): inner membrane protein translocase component YidC [K03217]
  F750_2823: hypothetical protein [K03070; EC 7.4.2.8]
  ftsY (F750_5130): signal recognition particle receptor protein FtsY [K03110]
  fth (F750_5137): signal recognition particle subunit Ffh [K03106; EC 3.6.5.4]
  tatA (F750_1101): twin-arginine translocation protein TatA [K03116]
  tatA (F750_1431): twin-arginine translocation protein TatA [K03116]
  tatA (F750_6368): twin-arginine translocation protein TatA [K03116]
  tatB (F750_1104): twin-arginine translocation protein TatB [K03117]
  tatB (F750_4666): twin-arginine translocation protein TatB [K03117]
  tatC (F750_1430): twin-arginine translocation protein TatC [K03118]
